One subsystem of 1496.2747.PATRIC.KEGGprot.bhi (csbl/cdifficile_diet_interactions), a genome-scale metabolic model of an organism or community that the file does not name: 3 reactions and 6 genes.
The model file names no subsystems; reactions are grouped by the subsystem or pathway that their identifiers have in BiGG, VMH, KEGG or MetaCyc, so a group may be only a fragment of its pathway.
The model names genes by KEGG entries, such as cdf:CD630_10540. These are probably homologs, not this organism's own genes.

1. Acyl-Coa Oxidase, EC 1.3.3.6
   Hexanoyl-CoA + O2 -> (2E)-Hexenoyl-CoA + H2O2  (cytosol)
   Genes: cdf:CD630_10540 or psyt:DSAG12_01122 or nth:Nther_1881 or acac:EYQ97_00785 or ctc:CTC_01387 or fnu:FN1424

2. Acyl-Coa Oxidase, EC 1.3.3.6
   Myristoyl-CoA + O2 -> (2E)-Tetradecenoyl-CoA + H2O2  (cytosol)
   Genes: psyt:DSAG12_01122

3. Acyl-Coa Oxidase, EC 1.3.3.6
   O2 + Palmitoyl-CoA -> (2E)-Hexadecenoyl-CoA + H2O2  (cytosol)
   Genes: psyt:DSAG12_01122

Genes: cdf:CD630_10540, psyt:DSAG12_01122, nth:Nther_1881, acac:EYQ97_00785, ctc:CTC_01387, fnu:FN1424

Subsystem: fatty acid beta-oxidation II (peroxisome)